miBC2022_Adlercreutzia_agrestimuris_DSM109821-draft (thh32/MiMiC2): pyruvate fermentation to (R)-acetoin II
Organism: an organism or community that the file does not name
7 reactions and 1 gene.

1. pyruvate:pyruvate acetaldehydetransferase (decarboxylating) (rxn00003_c0), EC 2.2.1.6, 4.1.3.18
   2 Pyruvate + H+ => CO2 + ALCTT  (cytosol)
   Genes: NODE_3_length_287758_cov_510.490171_246096_244408
   KEGG R00006; MetaNetX MNXR106335

2. 2-Acetolactate pyruvate-lyase (carboxylating) (rxn02185_c0), EC 2.2.1.6, 4.1.3.18
   ALCTT + TPP <=> Pyruvate + 2-Hydroxyethyl-ThPP  (cytosol)
   Genes: NODE_3_length_287758_cov_510.490171_246096_244408
   KEGG R03050; MetaNetX MNXR107912

3. pyruvate:thiamin diphosphate acetaldehydetransferase (decarboxylating) (rxn00011_c0), EC 2.2.1.6, 4.1.3.18
   Pyruvate + H+ + TPP => CO2 + 2-Hydroxyethyl-ThPP  (cytosol)
   Genes: NODE_3_length_287758_cov_510.490171_246096_244408
   KEGG R00014; MetaNetX MNXR102428

4. (S)-2-Aceto-2-hydroxybutanoate pyruvate-lyase (carboxylating) (rxn03194_c0), EC 2.2.1.6, 4.1.3.18
   2-Hydroxyethyl-ThPP + 2-Oxobutyrate <=> TPP + 2-Aceto-2-hydroxybutanoate  (cytosol)
   Genes: NODE_3_length_287758_cov_510.490171_246096_244408

5. (S)-2-Acetolactate pyruvate-lyase (carboxylating) (rxn15491_c0), EC 2.2.1.6, 4.1.3.18
   TPP + (2S)-2-hydroxy-2-methyl-3-oxobutanoate <=> Pyruvate + 2-Hydroxyethyl-ThPP  (cytosol)
   Genes: NODE_3_length_287758_cov_510.490171_246096_244408

6. pyruvate:2-oxobutanoate acetaldehydetransferase (decarboxylating) (rxn08043_c0), EC 2.2.1.6, 4.1.3.18
   Pyruvate + H+ + 2-Oxobutyrate => CO2 + 2-Aceto-2-hydroxybutanoate  (cytosol)
   Genes: NODE_3_length_287758_cov_510.490171_246096_244408

7. pyruvate:pyruvate acetaldehydetransferase (decarboxylating) (rxn15021_c0), EC 2.2.1.6, 4.1.3.18
   2 Pyruvate + H+ => CO2 + (2S)-2-hydroxy-2-methyl-3-oxobutanoate  (cytosol)
   Genes: NODE_3_length_287758_cov_510.490171_246096_244408